Pathway: Two-component system - Pseudarthrobacter sp. NIBRBAC000502770
KEGG pathway psnb02020
Organism: Pseudarthrobacter sp. NIBRBAC000502770 (Prokaryotes > Bacteria > Actinomycetota > Pseudarthrobacter)
Projected from a reference pathway through KEGG orthologs, so not all of it need apply to this organism.
Only part of this genome's gene assignments is listed here.
Class: Environmental Information Processing > Signal transduction

Two-component signal transduction systems enable bacteria to sense, respond, and adapt to changes in their environment or in their intracellular state. Each two-component system consists of a sensor protein-histidine kinase (HK) and a response regulator (RR). In the prototypical two-component pathway, the sensor HK phosphorylates its own conserved His residue in response to a signal(s) in the environment. Subsequently, the phosphoryl group of HK is transferred onto a specific Asp residue on the RR. The activated RR can then effect changes in cellular physiology, often by regulating gene expression. Two-component pathways thus often enable cells to sense and respond to stimuli by inducing changes in transcription.

Genes
- narH (NIBR502770_12750): nitrate reductase / nitrite oxidoreductase, beta subunit [K00371; EC 1.7.5.1, 1.7.99.-]
- narI (NIBR502770_12760): nitrate reductase gamma subunit [K00374; EC 1.7.5.1, 1.7.99.-]
- cydB (NIBR502770_05465): cytochrome bd ubiquinol oxidase subunit II [K00426; EC 7.1.1.7]
- dnaA (NIBR502770_17945): chromosomal replication initiator protein [K02313]
- uraH (NIBR502770_15825): 5-hydroxyisourate hydrolase [K07127; EC 3.5.2.17]
